Glycolysis in Yarrowia lipolytica
Subsystem of v4.1.2 (Halion1/dFBA-Y.lipo), a genome-scale metabolic model of Yarrowia lipolytica. It holds 68 reactions and 49 genes.

reaction | equation | compartment | EC | gene rule | PMID
3-methyl-2-oxobutanoate decarboxylase | 3-methyl-2-oxobutanoate + H+ -> carbon dioxide + isobutyraldehyde | cytoplasm | 4.1.1.-, 4.1.1.1, 4.1.1.43, 4.1.1.74 | YALI0D06930g or YALI0D10131g | 12902239
aldehyde dehydrogenase (isobutyl alcohol, NAD) | H+ + isobutyraldehyde + NADH -> isobutanol + NAD | cytoplasm | 1.1.1.-, 1.1.1.1, 1.1.1.284 | YALI0A15147g or YALI0A16379g or YALI0D25630g or YALI0E07766g or YALI0E17787g or YALI0F09603g | 12702265
3-methyl-2-oxopentanoate decarboxylase | (S)-3-methyl-2-oxopentanoate + H+ -> 2-methylbutanal + carbon dioxide | cytoplasm | 4.1.1.-, 4.1.1.1, 4.1.1.43, 4.1.1.74 | YALI0D06930g or YALI0D10131g | 12902239
aldehyde dehydrogenase (2-methylbutanol, NAD) | 2-methylbutanal + H+ + NADH -> 2-methylbutanol + NAD | cytoplasm | 1.1.1.-, 1.1.1.1, 1.1.1.284 | YALI0A15147g or YALI0A16379g or YALI0D25630g or YALI0E07766g or YALI0E17787g or YALI0F09603g | 12702265
aldehyde dehydrogenase (2-methylbutanol, NADP) | 2-methylbutanal + H+ + NADPH -> 2-methylbutanol + NADP(+) | cytoplasm | 1.1.1.-, 1.1.1.2 | YALI0A15906g or YALI0B07117g or YALI0B21780g or YALI0C09119g or YALI0C13508g or YALI0D04092g or YALI0E18348g or YALI0F06974g or YALI0F18590g | 12210903, 12423374
aldehyde dehydrogenase (acetaldehyde, NADP) | acetaldehyde + H2O + NADP(+) -> acetate + 2 H+ + NADPH | cytoplasm | 1.2.1.4 | YALI0C03025g or YALI0D07942g or YALI0E00264g or YALI0F04444g | 15256563
acetyl-CoA synthetase | acetate + ATP + coenzyme A -> acetyl-CoA + AMP + diphosphate | cytoplasm | 6.2.1.1 | YALI0F05962g | 8910545
aldehyde dehydrogenase (indole-3-acetaldehyde, NADP) | H2O + indol-3-ylacetaldehyde + NADP(+) -> 2 H+ + indole-3-acetate + NADPH | cytoplasm | 1.2.1.4 | YALI0C03025g or YALI0D07942g or YALI0E00264g or YALI0F04444g | -
4-methyl-2-oxopentanoate decarboxylase | 4-methyl-2-oxopentanoate + H+ -> 3-methylbutanal + carbon dioxide | cytoplasm | 4.1.1.- | YALI0D10131g | 12902239
aldehyde dehydrogenase (isoamyl alcohol, NAD) | 3-methylbutanal + H+ + NADH -> isoamylol + NAD | cytoplasm | 1.1.1.-, 1.1.1.1, 1.1.1.284 | YALI0A15147g or YALI0A16379g or YALI0D25630g or YALI0E07766g or YALI0E17787g or YALI0F09603g | 12702265
acetyl-CoA synthetase nuclear | ATP + coenzyme A + acetate -> acetyl-CoA + AMP + diphosphate | nucleus | 6.2.1.1 | YALI0F05962g | 16857587
mitochondrial alcohol dehydrogenase | acetaldehyde + H+ + NADH -> ethanol + NAD | mitochondrion | 1.1.1.1 | YALI0A15147g or YALI0A16379g or YALI0D25630g or YALI0E07766g or YALI0E17787g | 12499363
aldehyde dehydrogenase (2-methylbutanol, NAD) | 2-methylbutanal + H+ + NADH -> 2-methylbutanol + NAD | mitochondrion | 1.1.1.1 | YALI0A15147g or YALI0A16379g or YALI0D25630g or YALI0E07766g or YALI0E17787g | 12499363
aldehyde dehydrogenase (2-phenylethanol, NAD) | H+ + NADH + phenylacetaldehyde -> 2-phenylethanol + NAD | cytoplasm | 1.1.1.-, 1.1.1.1, 1.1.1.284 | YALI0A15147g or YALI0A16379g or YALI0D25630g or YALI0E07766g or YALI0E17787g or YALI0F09603g | 12702265
aldehyde dehydrogenase (2-phenylethanol, NAD) | H+ + NADH + phenylacetaldehyde -> 2-phenylethanol + NAD | mitochondrion | 1.1.1.1 | YALI0A15147g or YALI0A16379g or YALI0D25630g or YALI0E07766g or YALI0E17787g | 12499363
aldehyde dehydrogenase (3-aminopropanal, NAD) | H2O + NAD + 3-aminopropanal -> beta-alanine + 2 H+ + NADH | cytoplasm | 1.2.1.3 | YALI0C03025g or YALI0D07942g or YALI0E00264g or YALI0F04444g | 12586697
aldehyde dehydrogenase (acetylaldehyde, NAD) | acetaldehyde + H2O + NAD -> acetate + 2 H+ + NADH | mitochondrion | 1.2.1.5 | YALI0C03025g or YALI0D07942g or YALI0E00264g or YALI0F04444g | 15256563
acetyl-CoA synthetase | acetate + ATP + coenzyme A -> acetyl-CoA + AMP + diphosphate | mitochondrion | 6.2.1.1 | YALI0F05962g | -
aldehyde dehydrogenase (acetylaldehyde, NADP) | acetaldehyde + H2O + NADP(+) -> acetate + 2 H+ + NADPH | mitochondrion | 1.2.1.5 | YALI0C03025g or YALI0D07942g or YALI0E00264g or YALI0F04444g | 15256563
aldehyde dehydrogenase (indole-3-acetaldehyde, NAD) | H2O + indol-3-ylacetaldehyde + NAD -> 2 H+ + indole-3-acetate + NADH | mitochondrion | 1.2.1.5 | YALI0C03025g or YALI0D07942g or YALI0E00264g or YALI0F04444g | -
aldehyde dehydrogenase (indole-3-acetaldehyde, NADP) | H2O + indol-3-ylacetaldehyde + NADP(+) -> 2 H+ + indole-3-acetate + NADPH | mitochondrion | 1.2.1.5 | YALI0C03025g or YALI0D07942g or YALI0E00264g or YALI0F04444g | 9675847
aldehyde dehydrogenase (isoamyl alcohol, NAD) | 3-methylbutanal + H+ + NADH -> isoamylol + NAD | mitochondrion | 1.1.1.1 | YALI0A15147g or YALI0A16379g or YALI0D25630g or YALI0E07766g or YALI0E17787g | 12499363
aldehyde dehydrogenase (isobutyl alcohol, NAD) | H+ + isobutyraldehyde + NADH -> isobutanol + NAD | mitochondrion | 1.1.1.1 | YALI0A15147g or YALI0A16379g or YALI0D25630g or YALI0E07766g or YALI0E17787g | 12499363
aldehyde dehydrogenase (phenylacetaldehyde, NAD) | H2O + NAD + phenylacetaldehyde -> 2 H+ + NADH + phenylacetic acid | cytoplasm | 1.2.1.3 | YALI0C03025g or YALI0D07942g or YALI0E00264g or YALI0F04444g | 8801420
aldehyde dehydrogenase (tryptophol, NAD) | H+ + indol-3-ylacetaldehyde + NADH -> NAD + tryptophol | mitochondrion | 1.1.1.1 | YALI0A15147g or YALI0A16379g or YALI0D25630g or YALI0E07766g or YALI0E17787g | 12499363
Aminobutyraldehyde dehydrogenase | 4-aminobutanal + H2O + NAD -> gamma-aminobutyrate + 2 H+ + NADH | mitochondrion | 1.2.1.5 | YALI0C03025g or YALI0D07942g or YALI0E00264g or YALI0F04444g | -
D-fructose 1-phosphate D-glyceraldehyde-3-phosphate-lyase | D-fructose 1-phosphate <-> D-glyceraldehyde + dihydroxyacetone phosphate | cytoplasm | 4.1.2.13 | YALI0E26004g | -
fructose-bisphosphate aldolase | D-fructose 1,6-bisphosphate <-> dihydroxyacetone phosphate + glyceraldehyde 3-phosphate | cytoplasm | 4.1.2.13 | YALI0E26004g | 8435847
sedoheptulose 1,7-bisphosphate D-glyceraldehyde-3-phosphate-lyase | sedoheptulose 1,7-bisphosphate <-> D-erythrose 4-phosphate + dihydroxyacetone phosphate | cytoplasm | 4.1.2.13 | YALI0E26004g | -
triose-phosphate isomerase | dihydroxyacetone phosphate <-> glyceraldehyde 3-phosphate | cytoplasm | 5.3.1.1 | YALI0F05214g | 6759603
glyceraldehyde-3-phosphate dehydrogenase | glyceraldehyde 3-phosphate + NAD + phosphate <-> 1,3-bisphospho-D-glycerate + H+ + NADH | cytoplasm | 1.2.1.12 | YALI0C06369g | 3905788
diphosphoglyceromutase | 1,3-bisphospho-D-glycerate <-> 2,3-bisphospho-D-glyceric acid + H+ | cytoplasm | 5.4.2.11 | YALI0B02728g | 6313356
phosphoglycerate kinase | 1,3-bisphospho-D-glycerate + ADP <-> 3-phosphoglycerate + ATP | cytoplasm | 2.7.2.3 | YALI0D12400g | 6347186
phosphoglycerate mutase | 3-phosphoglycerate <-> 2-phospho-D-glyceric acid | cytoplasm | 5.4.2.11 | YALI0B02728g | 3033435
enolase | 2-phospho-D-glyceric acid <-> H2O + phosphoenolpyruvate | cytoplasm | 4.2.1.11 | YALI0F16819g | 7520111
pyruvate kinase | ADP + H+ + phosphoenolpyruvate -> ATP + pyruvate | cytoplasm | 2.7.1.40 | YALI0F09185g | 6185493
pyruvate decarboxylase | H+ + pyruvate -> acetaldehyde + carbon dioxide | cytoplasm | 4.1.1.-, 4.1.1.1, 4.1.1.43, 4.1.1.74 | YALI0D06930g or YALI0D10131g | -
acetaldehyde condensation | 2 acetaldehyde -> (R)-acetoin | cytoplasm | 4.1.1.-, 4.1.1.1, 4.1.1.43, 4.1.1.74 | YALI0D06930g or YALI0D10131g | 12902239
pyruvate decarboxylase (acetoin-forming) | acetaldehyde + H+ + pyruvate -> (R)-acetoin + carbon dioxide | cytoplasm | 4.1.1.-, 4.1.1.1, 4.1.1.43, 4.1.1.74 | YALI0D06930g or YALI0D10131g | 12902239
alcohol dehydrogenase, (acetaldehyde to ethanol) | acetaldehyde + H+ + NADH -> ethanol + NAD | cytoplasm | 1.1.1.1 | YALI0A15147g or YALI0A16379g or YALI0D25630g or YALI0E07766g or YALI0E17787g | 12499363
alcohol dehydrogenase (ethanol to acetaldehyde) | ethanol + NAD -> acetaldehyde + H+ + NADH | cytoplasm | 1.1.1.1 | YALI0A15147g or YALI0A16379g or YALI0D25630g or YALI0E07766g or YALI0E17787g | 12702265
acetaldehyde dehydrogenase | acetaldehyde + H2O + NAD -> acetate + H+ + NADH | cytoplasm | 1.2.1.3 | YALI0C03025g or YALI0D07942g or YALI0E00264g or YALI0F04444g | -
formaldehyde dehydrogenase | formaldehyde + glutathione + NAD -> H+ + NADH + S-formylglutathione | cytoplasm | 1.1.1.-, 1.1.1.1, 1.1.1.284 | YALI0F09603g | -
glycine cleavage system | L-glycine + NAD + THF -> 5,10-methylenetetrahydrofolate + ammonium + carbon dioxide + NADH | mitochondrion | 1.4.4.2, 1.8.1.4, 2.1.2.10 | YALI0E00242g and YALI0F02849g and YALI0D20768g and YALI0A09856g | -
hexokinase (D-fructose:ATP) | ATP + D-fructose -> ADP + D-fructose 6-phosphate + H+ | cytoplasm | 2.7.1.1 | YALI0B22308g | -
glucose-6-phosphate isomerase | D-glucose 6-phosphate <-> D-fructose 6-phosphate | cytoplasm | 5.3.1.9 | YALI0F07711g | 8435847
phosphofructokinase | ATP + D-fructose 6-phosphate -> ADP + D-fructose 1,6-bisphosphate + H+ | cytoplasm | 2.7.1.11 | YALI0D16357g and YALI0D16357g | 3007939
fructose-bisphosphatase | D-fructose 1,6-bisphosphate + H2O -> D-fructose 6-phosphate + phosphate | cytoplasm | 3.1.3.11 | YALI0A15972g | -
hexokinase (D-glucose:ATP) | ATP + D-glucose -> ADP + D-glucose 6-phosphate + H+ | cytoplasm | 2.7.1.1, 2.7.1.2 | YALI0B22308g or YALI0E15488g | 6394965
phosphoglucomutase | D-glucose 6-phosphate <-> D-glucose 1-phosphate | cytoplasm | 5.4.2.2 | YALI0E02090g | 18042468, 8119301
hexokinase (D-mannose:ATP) | ATP + D-mannose -> ADP + D-mannose 6-phosphate + H+ | cytoplasm | 2.7.1.1 | YALI0B22308g | -
indole-3-pyruvate decarboxylase | H+ + indole-3-pyruvate -> carbon dioxide + indol-3-ylacetaldehyde | cytoplasm | 4.1.1.-, 4.1.1.1, 4.1.1.43, 4.1.1.74 | YALI0D06930g or YALI0D10131g | 12902239
aldehyde dehydrogenase (tryptophol, NAD) | H+ + indol-3-ylacetaldehyde + NADH -> NAD + tryptophol | cytoplasm | 1.1.1.-, 1.1.1.1, 1.1.1.284 | YALI0A15147g or YALI0A16379g or YALI0D25630g or YALI0E07766g or YALI0E17787g or YALI0F09603g | 12702265
phosphoenolpyruvate carboxykinase | ATP + oxaloacetate -> ADP + carbon dioxide + phosphoenolpyruvate | cytoplasm | 4.1.1.49 | YALI0C16995g | -
phosphopentomutase | alpha-D-ribose 1-phosphate <-> ribose-5-phosphate | cytoplasm | 5.4.2.2, 5.4.2.7 | YALI0E02090g or YALI0E02244g | -
pyruvate dehydrogenase | coenzyme A + NAD + pyruvate -> acetyl-CoA + carbon dioxide + NADH | mitochondrion | 1.2.4.1, 1.8.1.4, 2.3.1.12 | YALI0E27005g and YALI0F20702g and YALI0D20768g and YALI0B09845g and YALI0D23683g | 8433986
tetrahydrofolate aminomethyltransferase | 5,10-methenyl-THF + H2O -> 5-formyltetrahydrofolic acid + H+ | mitochondrion | 1.4.4.2, 1.8.1.4, 2.1.2.10 | YALI0E00242g and YALI0F02849g and YALI0D20768g and YALI0A09856g | -
UDPglucose 4-epimerase | UDP-D-glucose <-> UDP-D-galactose | cytoplasm | 5.1.3.2, 5.1.3.3 | YALI0E26829g | -
glycine-cleavage complex (lipoamide) | H+ + L-glycine + lipoamide -> carbon dioxide + S(8)-aminomethyldihydrolipoamide | mitochondrion | 1.4.4.2, 1.8.1.4, 2.1.2.10 | YALI0E00242g and YALI0F02849g and YALI0D20768g and YALI0A09856g | -
glycine-cleavage system (lipoamide) | S(8)-aminomethyldihydrolipoamide + THF -> 5,10-methylenetetrahydrofolate + ammonium + dihydrolipoamide | mitochondrion | 1.4.4.2, 1.8.1.4, 2.1.2.10 | YALI0E00242g and YALI0F02849g and YALI0D20768g and YALI0A09856g | -
glycine-cleavage complex (lipoamide) | dihydrolipoamide + NAD -> H+ + lipoamide + NADH | mitochondrion | 1.2.4.2, 1.4.4.2, 1.8.1.4, 2.1.2.10, 2.3.1.61 | YALI0E00242g and YALI0F02849g and YALI0D20768g and YALI0A09856g | -
oxoglutarate dehydrogenase (lipoamide) | 2-oxoglutarate + H+ + lipoamide -> carbon dioxide + S(8)-succinyldihydrolipoamide | mitochondrion | 1.2.4.2, 1.8.1.4, 2.3.1.61 | YALI0E16929g and YALI0D20768g and YALI0E33517g | 10224250
oxoglutarate dehydrogenase (dihydrolipoamide S-succinyltransferase) | coenzyme A + S(8)-succinyldihydrolipoamide -> dihydrolipoamide + succinyl-CoA | mitochondrion | 1.2.4.2, 1.8.1.4, 2.3.1.61 | YALI0E16929g and YALI0D20768g and YALI0E33517g | 2178788
glycine-cleavage complex (lipoylprotein) | H+ + L-glycine + lipoylprotein -> carbon dioxide + S(8)-aminomethyldihydrolipoylprotein | mitochondrion | 1.4.4.2, 1.8.1.4, 2.1.2.10 | YALI0E00242g and YALI0F02849g and YALI0D20768g and YALI0A09856g | -
glycine-cleavage complex (lipoylprotein) | S(8)-aminomethyldihydrolipoylprotein + THF -> 5,10-methylenetetrahydrofolate + ammonium + dihydrolipoylprotein | mitochondrion | 1.4.4.2, 1.8.1.4, 2.1.2.10 | YALI0E00242g and YALI0F02849g and YALI0D20768g and YALI0A09856g | -
glycine-cleavage complex (lipoylprotein) | dihydrolipoylprotein + NAD -> H+ + lipoylprotein + NADH | mitochondrion | 1.4.4.2, 1.8.1.4, 2.1.2.10 | YALI0E00242g and YALI0F02849g and YALI0D20768g and YALI0A09856g | -
phosphofructokinase (s7p) | ATP + sedoheptulose 7-phosphate -> ADP + H+ + sedoheptulose 1,7-bisphosphate | cytoplasm | 2.7.1.11 | YALI0D16357g and YALI0D16357g | -
sedoheptulose bisphosphatase | sedoheptulose 1,7-bisphosphate -> phosphate + sedoheptulose 7-phosphate | cytoplasm | 3.1.3.37 | YALI0D09229g | 21663798, 22672422

Genes: YALI0D06930g, YALI0D10131g, YALI0F05962g, YALI0A15147g, YALI0A16379g, YALI0D25630g, YALI0E07766g, YALI0E17787g, YALI0F09603g, YALI0A15906g, YALI0B07117g, YALI0B21780g, YALI0C09119g, YALI0C13508g, YALI0D04092g, YALI0E18348g, YALI0F06974g, YALI0F18590g, YALI0C03025g, YALI0D07942g, YALI0E00264g, YALI0F04444g, YALI0E26004g, YALI0B02728g, YALI0F16819g, YALI0A15972g, YALI0F07711g, YALI0C06369g, YALI0E00242g, YALI0F02849g, YALI0D20768g, YALI0A09856g, YALI0B22308g, YALI0E15488g, YALI0E16929g, YALI0E33517g, YALI0C16995g, YALI0D16357g, YALI0E02090g, YALI0D12400g, YALI0E02244g, YALI0E27005g, YALI0F20702g, YALI0B09845g, YALI0D23683g, YALI0F09185g, YALI0F05214g, YALI0E26829g, YALI0D09229g